One subsystem of AGORA2 Lachnospiraceae bacterium 1 1 57FAA, a genome-scale metabolic model of Lachnospiraceae bacterium 1 1 57FAA, version 2.01: 13 reactions and 15 genes.
Reactions are grouped by the subsystem they have in other AGORA2 strains.

1. 2-dehydro-3-deoxy-D-gluconate-6-phosphate, EC 4.1.2.14
   2-Dehydro-3-deoxy-D-gluconate 6-phosphate ⇌ Glyceraldehyde 3-phosphate + Pyruvate  (cytoplasm)
   Genes: HMPREF0990_RS01145 and HMPREF0990_RS01145

2. 2-Deoxy-D-ribose-5-phosphate acetaldehyde-lyase, EC 4.1.2.4
   2-deoxy-D-ribose 5-phosphate(2-) ⇌ Acetaldehyde + Glyceraldehyde 3-phosphate  (cytoplasm)
   Genes: HMPREF0990_RS03305

3. Transaldolase, EC 2.2.1.2
   Glyceraldehyde 3-phosphate + Sedoheptulose 7-phosphate ⇌ D-Erythrose 4-phosphate + D-Fructose 6-phosphate  (cytoplasm)

4. Sedoheptulose 1,7-bisphosphate D-glyceraldehyde-3-phosphate-lyase, EC 4.1.2.13
   Sedoheptulose 1,7-bisphosphate ⇌ Dihydroxyacetone phosphate + D-Erythrose 4-phosphate  (cytoplasm)
   Genes: HMPREF0990_RS02135

5. Transketolase, EC 2.2.1.1
   D-Erythrose 4-phosphate + D-xylulose 5-phosphate(2-) ⇌ D-Fructose 6-phosphate + Glyceraldehyde 3-phosphate  (cytoplasm)
   Genes: HMPREF0990_RS06450 or HMPREF0990_RS06455

6. Transketolase, EC 2.2.1.1
   alpha-D-Ribose 5-phosphate + D-xylulose 5-phosphate(2-) ⇌ Glyceraldehyde 3-phosphate + Sedoheptulose 7-phosphate  (cytoplasm)
   Genes: HMPREF0990_RS06450 or HMPREF0990_RS06455

7. ATPSedoheptulose 7-phosphate 1-phosphotransferase, EC 2.7.1.11
   ATP + Sedoheptulose 7-phosphate → ADP + H+ + Sedoheptulose 1,7-bisphosphate  (cytoplasm)
   Genes: HMPREF0990_RS11985 or HMPREF0990_RS06475 or HMPREF0990_RS07455

8. Phosphopentomutase, EC 5.4.2.-, 5.4.2.2, 5.4.2.7
   alpha-D-Ribose 1-phosphate ⇌ alpha-D-Ribose 5-phosphate  (cytoplasm)
   Genes: HMPREF0990_RS03290

9. Phosphoribosylpyrophosphate Synthetase, EC 2.7.6.1
   ATP + alpha-D-Ribose 5-phosphate ⇌ AMP + H+ + 5-Phospho-alpha-D-ribose 1-diphosphate  (cytoplasm)
   Genes: HMPREF0990_RS07235 or HMPREF0990_RS04105

10. Ribose-5-Phosphate Isomerase, EC 5.3.1.6
   alpha-D-Ribose 5-phosphate ⇌ D-ribulose 5-phosphate(2-)  (cytoplasm)
   Genes: HMPREF0990_RS10260

11. Ribulose 5-Phosphate 3-Epimerase, EC 5.1.3.1
   D-ribulose 5-phosphate(2-) ⇌ D-xylulose 5-phosphate(2-)  (cytoplasm)
   Genes: HMPREF0990_RS05155 or HMPREF0990_RS10150

12. Xylulokinase, EC 2.7.1.17
   ATP + D-xylulose → ADP + H+ + D-xylulose 5-phosphate(2-)  (cytoplasm)
   Genes: HMPREF0990_RS06850

13. 2-Deoxy-D-Ribose 1-Phosphate 1, 5-Phosphomutase Ec:5.4.2.7
   2-Deoxy-D-ribose 1-phosphate ⇌ 2-deoxy-D-ribose 5-phosphate(2-)  (cytoplasm)
   Genes: HMPREF0990_RS03290

Subsystem: Pentose phosphate pathway